Transport, Inner Membrane in Mycoplasma suis str. Illinois
Subsystem of KBase model GCF_000179035.2, a genome-scale metabolic model of Mycoplasma suis str. Illinois. It holds 15 reactions and 7 genes.
The model file names no subsystems; reactions are grouped by the subsystem or pathway that their identifiers have in BiGG, VMH, KEGG or MetaCyc, so a group may be only a fragment of its pathway.

- Phosphoenolpyruvate [cytosol] + GLUM [extracellular space] <=> Pyruvate [cytosol] + D-Glucosamine phosphate [cytosol]. D-glucosamine transport via PEP:Pyr PTS, encoded by MSU_RS02390 and MSU_RS02245.
- Phosphoenolpyruvate [cytosol] + D-Fructose [extracellular space] <=> Pyruvate [cytosol] + D-fructose-1-phosphate [cytosol]. D-fructose transport via PEP:Pyr PTS, encoded by MSU_RS02390 and MSU_RS02245.
- Phosphoenolpyruvate [cytosol] + D-Mannitol [extracellular space] <=> Pyruvate [cytosol] + D-mannitol-1-phosphate [cytosol]. mannitol transport via PEP:Pyr PTS, encoded by MSU_RS02390 and MSU_RS02245.
- Phosphoenolpyruvate [cytosol] + Maltose [extracellular space] <=> Pyruvate [cytosol] + maltose-6-phosphate [cytosol]. maltose transport via PEP:Pyr PTS, encoded by MSU_RS02390 and MSU_RS02245.
- Phosphoenolpyruvate [cytosol] + Sucrose [extracellular space] <=> Pyruvate [cytosol] + 6-Phosphosucrose [cytosol]. sucrose transport via PEP:Pyr PTS, encoded by MSU_RS02390 and MSU_RS02245.
- Phosphoenolpyruvate [cytosol] + Dulcose [extracellular space] <=> Pyruvate [cytosol] + Galactitol 1-phosphate [cytosol]. Galactitol transport via PEP:Pyr PTS, encoded by MSU_RS02390 and MSU_RS02245.
- Phosphoenolpyruvate [cytosol] + N-Acetyl-D-glucosamine [extracellular space] <=> Pyruvate [cytosol] + N-Acetyl-D-glucosamine 6-phosphate [cytosol]. N-Acetyl-D-glucosamine transport via PEP:Pyr PTS, encoded by MSU_RS02390 and MSU_RS02245.
- Phosphoenolpyruvate [cytosol] + Ursin [extracellular space] <=> Pyruvate [cytosol] + Arbutin-6P [cytosol]. arbutin transport via PEP:Pyr PTS, encoded by MSU_RS02390 and MSU_RS02245.
- Phosphoenolpyruvate [cytosol] + Sorbitol [extracellular space] <=> Pyruvate [cytosol] + Sorbitol 6-phosphate [cytosol]. D-sorbitol transport via PEP:Pyr PTS, encoded by MSU_RS02390 and MSU_RS02245.
- Phosphoenolpyruvate [cytosol] + D-Mannose [extracellular space] <=> Pyruvate [cytosol] + D-mannose-6-phosphate [cytosol]. D-mannose transport via PEP:Pyr PTS, encoded by MSU_RS02390 and MSU_RS02245.
- D-Glucose [extracellular space] + Phosphoenolpyruvate [cytosol] <=> Pyruvate [cytosol] + D-glucose-6-phosphate [cytosol]. D-glucose transport via PEP:Pyr PTS, encoded by (MSU_RS00050 and MSU_RS04200) or (MSU_RS00050 and MSU_RS02390 and MSU_RS04200 and MSU_RS02245).
- Phosphoenolpyruvate [cytosol] + TRHL [extracellular space] <=> Pyruvate [cytosol] + Trehalose 6-phosphate [cytosol]. trehalose transport via PEP:Pyr PTS, encoded by MSU_RS02390 and MSU_RS02245.
- H2O [cytosol] + ATP [cytosol] + Spermidine [extracellular space] => ADP [cytosol] + Phosphate [cytosol] + H+ [cytosol] + Spermidine [cytosol]. spermidine transport via ABC system (EC 3.6.3.31), encoded by MSU_RS00380 and MSU_RS00370 and MSU_RS00375.
- H2O [cytosol] + ATP [cytosol] + Putrescine [extracellular space] => ADP [cytosol] + Phosphate [cytosol] + H+ [cytosol] + Putrescine [cytosol]. putrescine transport via ABC system (EC 3.6.3.31), encoded by MSU_RS00380 and MSU_RS00370 and MSU_RS00375.
- Mn2+ [extracellular space] + H+ [extracellular space] => Mn2+ [cytosol] + H+ [cytosol]. manganese transport in via proton symport (EC 2.A.55.-.-), no gene assigned.